Glycolysis / Gluconeogenesis in an organism or community that the file does not name
Subsystem of lane122s000600_bin.6.p (franciscozorrilla/soil_auxo), a genome-scale metabolic model of an organism or community that the file does not name. It holds 13 reactions and 10 genes.
The model file names no subsystems; reactions are grouped by the subsystem or pathway that their identifiers have in BiGG, VMH, KEGG or MetaCyc, so a group may be only a fragment of its pathway.

1. Alcohol dehydrogenase (ethanol, NADP) (ALCD2y), EC 1.1.1.1, 1.1.1.184, 1.1.1.2, 1.1.1.21, 1.1.1.71
   Ethanol + Nicotinamide adenine dinucleotide phosphate <-> Acetaldehyde + H+ + Nicotinamide adenine dinucleotide phosphate - reduced  (cytosol)
   Genes: NODE_118_length_2938_cov_1_267389_6 or NODE_45_length_4376_cov_1_576181_1
   KEGG R00746; MetaNetX MNXR95726

2. Enolase (ENO), EC 4.2.1.11
   D-Glycerate 2-phosphate <-> H2O + Phosphoenolpyruvate  (cytosol)
   Genes: NODE_365_length_1586_cov_1_667329_1
   Rhea 10164, 10165; KEGG R00658; MetaNetX MNXR97932

3. Fructose-bisphosphate aldolase (FBA), EC 4.1.2.13
   D-Fructose 1,6-bisphosphate <-> Dihydroxyacetone phosphate + Glyceraldehyde 3-phosphate  (cytosol)
   Genes: NODE_187_length_2423_cov_2_120631_2
   Rhea 14729, 14730; KEGG R01068; MetaNetX MNXR99459

4. Triose-phosphate isomerase (TPI), EC 5.3.1.1
   Dihydroxyacetone phosphate <-> Glyceraldehyde 3-phosphate  (cytosol)
   Genes: NODE_206_length_2308_cov_2_141192_3 or NODE_394_length_1453_cov_1_639535_2
   Rhea 18585, 18586; KEGG R01015; MetaNetX MNXR104918

5. Glyceraldehyde-3-phosphate dehydrogenase (GAPD), EC 1.2.1.12, 1.2.1.59
   Glyceraldehyde 3-phosphate + Nicotinamide adenine dinucleotide + Phosphate <-> 3-Phospho-D-glyceroyl phosphate + H+ + Nicotinamide adenine dinucleotide - reduced  (cytosol)
   Genes: NODE_33_length_4797_cov_2_262288_1
   Rhea 10300, 10301; KEGG R01061; MetaNetX MNXR100040

6. Glyceraldehyde-3-phosphate dehydrogenase (NAD(P)+) (phosphorylating) (GAPDi_nadp), EC 1.2.1.13, 1.2.1.59
   3-Phospho-D-glyceroyl phosphate + H+ + Nicotinamide adenine dinucleotide phosphate - reduced -> Glyceraldehyde 3-phosphate + Nicotinamide adenine dinucleotide phosphate + Phosphate  (cytosol)
   Genes: NODE_33_length_4797_cov_2_262288_1
   Rhea 10296, 10297; KEGG R01063; MetaNetX MNXR100041

7. Phosphoglycerate kinase (PGK), EC 2.7.2.3
   3-Phospho-D-glycerate + ATP <-> 3-Phospho-D-glyceroyl phosphate + ADP  (cytosol)
   Genes: NODE_206_length_2308_cov_2_141192_3
   Rhea 14801, 14802; KEGG R01512; MetaNetX MNXR102538

8. Glycine-cleavage complex (GCCc), EC 1.8.1.4
   Dihydrolipolprotein H2S2X + Nicotinamide adenine dinucleotide -> H+ + Lipoylprotein S2X + Nicotinamide adenine dinucleotide - reduced  (cytosol)
   Genes: NODE_144_length_2653_cov_1_328416_2
   KEGG R03815; MetaNetX MNXR100069

9. Pyruvate dehydrogenase (PDH), EC 1.2.1.51, 1.2.4.1, 1.8.1.4, 2.3.1.12
   Coenzyme A + Nicotinamide adenine dinucleotide + Pyruvate -> Acetyl-CoA + CO2 + Nicotinamide adenine dinucleotide - reduced  (cytosol)
   Genes: NODE_144_length_2653_cov_1_328416_2
   Rhea 28042, 28043; KEGG R00209; MetaNetX MNXR102425

10. Phosphoenolpyruvate carboxykinase (GTP) (PEPCK_re), EC 4.1.1.32
   GTP + Oxaloacetate -> CO2 + GDP + Phosphoenolpyruvate  (cytosol)
   Genes: NODE_5_length_6862_cov_2_033751_3
   Rhea 10388, 10389; KEGG R00431; MetaNetX MNXR102487

11. Phosphoglycerate mutase (PGM), EC 5.4.2.1, 5.4.2.11, 5.4.2.12
   D-Glycerate 2-phosphate <-> 3-Phospho-D-glycerate  (cytosol)
   Genes: NODE_232_length_2161_cov_1_685701_1
   Rhea 15901, 15902; KEGG R01518; MetaNetX MNXR102547

12. Phosphofructokinase (ppi-dependent (PFK_ppi), EC 2.7.1.90
   D-Fructose 1,6-bisphosphate + H+ + Phosphate -> D-Fructose 6-phosphate + Diphosphate  (cytosol)
   Rhea 13613, 13614; MetaNetX MNXR102512

13. Glucose-6-phosphate isomerase (PGI), EC 5.3.1.9
   D-Glucose 6-phosphate <-> D-Fructose 6-phosphate  (cytosol)
   MetaNetX MNXR102535